One subsystem of GCA_025148125.1 (dienerlab/2026_strain_course), a genome-scale metabolic model of an organism or community that the file does not name: 4 reactions and 8 genes.

reaction | equation | compartment | EC | gene rule | PMID
ATP phosphohydrolase (protein-secreting) | H2O + ATP -> Phosphate + H+ + ADP | cytosol | 7.1.2.2 | CP102267_1_263 or CP102267_1_3550 or CP102267_1_4067 or CP102267_1_2250 or CP102267_1_2253 or CP102267_1_3709 or CP102267_1_520 or CP102267_1_545 | -
Teichoic acid (unsubstituted) export | Prenol-45n teichoic acid + Peptidoglycan polymer (n-1 subunits) <-> H+ + Undecaprenylphosphate + glycerol teichoic acid (n=45), linked, unsubstituted | cytosol | 7.5.2.4 | CP102267_1_520 | -
Teichoic acid (glucose substituted) export | Peptidoglycan polymer (n-1 subunits) + Prenol-45n teichoic acid-glucose substituted <-> H+ + Undecaprenylphosphate + glycerol teichoic acid (n=45), linked, glucose substituted | cytosol | 7.5.2.4 | CP102267_1_520 | -
Teichoic acid (D-alanine substituted) export | Peptidoglycan polymer (n-1 subunits) + Prenol-45n teichoic acid-alanine substituted <-> H+ + Undecaprenylphosphate + glycerol teichoic acid (n=45), linked, D-ala substituted | cytosol | 7.5.2.4 | CP102267_1_520 | -

Genes: CP102267_1_263, CP102267_1_3550, CP102267_1_4067, CP102267_1_2250, CP102267_1_2253, CP102267_1_3709, CP102267_1_520, CP102267_1_545

Subsystem: poly(ribitol phosphate) wall teichoic acid biosynthesis II (S. aureus)